Reactions with no subsystem in Eubacterium sp. CAG:38 (part 1 of 2)
Subsystem of 1262889.0 (lanl/friendlyNets), a genome-scale metabolic model of Eubacterium sp. CAG:38. It holds 205 reactions and 167 genes.

1. FACOAL160(ISO) (rxn05250_c0), EC 6.2.1.3
   fa6 + ATP + CoA => AMP + fa6coa + PPi  (cytosol)
   Genes: CDE36974.1 or CDE36851.1 or CDE35095.1

2. DNA replication (rxn13783_c0)
   => DNA replication  (cytosol)
   Genes: (CDE35470.1 and CDE37062.1 and (CDE37218.1 or CDE35976.1) and (CDE36402.1 or CDE36265.1) and CDE35643.1 and CDE37066.1 and CDE36252.1 and CDE35562.1 and CDE37456.1 and CDE37067.1 and CDE35644.1 and CDE37063.1 and CDE36608.1 and CDE36559.1 and CDE35264.1) or CDE35598.1 or CDE35419.1

3. biomass (bio1)
   0.00719528 Mn2+ + 0.0251172 Phosphatidylglycerol dioctadecanoyl + 0.00309563 Stearoyllipoteichoic acid (n=24), linked, unsubstituted + 0.00309563 Stearoyllipoteichoic acid (n=24), linked, glucose substituted + 0.0251172 phosphatidylethanolamine dioctadecanoyl + 0.00719528 Heme + 0.0251172 Stearoylcardiolipin (B. subtilis) + 0.00309563 Stearoyllipoteichoic acid (n=24), linked, N-acetyl-D-glucosamine + 0.00309563 tcam + 0.00719528 GSH + 0.00719528 Menaquinone 8 + 0.00309563 Stearoyllipoteichoic acid (n=24), linked, D-alanine substituted + 0.00719528 Cl- + 0.00719528 2-Demethylmenaquinone 8 + 0.0116907 dGTP + 0.00719528 S-Adenosyl-L-methionine + 0.409331 Glycine + 0.176189 L-Phenylalanine + RNA transcription + Protein biosynthesis + 0.00719528 Siroheme + 0.161028 L-Proline + 0.00719528 Calomide + 0.00719528 Tetrahydrofolate + 0.00719528 FAD + 0.0544956 L-Tryptophan + 0.0151845 TTP + 0.0424026 GTP + 0.00309563 glycerol teichoic acid (n=45), linked, unsubstituted + 0.11104 L-Tyrosine + 0.186842 L-Threonine + 0.267561 L-Alanine + 0.00719528 Sulfate + 0.0261242 CTP + 0.261005 L-Glutamine + 41.2914 ATP + 0.00719528 NADP + 0.056954 L-Cysteine + 0.00719528 Fe2+ + 0.00719528 BIOT + 0.193398 L-Arginine + 0.00719528 Putrescine + 0.34746 L-Leucine + 0.00719528 UDP-N-acetylglucosamine + 0.00719528 CoA + 0.00719528 ACP + 0.00719528 Spermidine + 0.148326 L-Aspartate + 0.00719528 TPP + 0.00309563 glycerol teichoic acid (n=45), linked, D-ala substituted + 0.00719528 Mg + 0.00309563 Bactoprenyl diphosphate + 0.00719528 NAD + DNA replication + 0.261005 L-Glutamate + 0.00309563 Peptidoglycan polymer (n subunits) + 0.0151845 dATP + 0.00719528 FMN + 0.00719528 Ca2+ + 0.00719528 K+ + 0.216753 L-Serine + 0.00719528 Zn2+ + 0.307716 L-Valine + 0.148326 L-Asparagine + 41.257 H+ + 0.0819482 L-Histidine + 0.113498 L-Methionine + 0.0116907 dCTP + 0.00719528 Riboflavin + 0.270429 L-Isoleucine + 0.0282247 UTP + 0.00719528 5-Methyltetrahydrofolate + 0.00719528 fe3 + 0.323695 L-Lysine + 0.00719528 10-Formyltetrahydrofolate + 0.00309563 glycerol teichoic acid (n=45), linked, glucose substituted + 0.00719528 Ubiquinone-8 + 0.00719528 Co2+ + 0.00719528 Cu2+ + 0.00719528 Pyridoxal phosphate => 0.00719528 Cobinamide + 0.00719528 apo-ACP + Biomass + 41.2498 Phosphate + 0.00719528 Dimethylbenzimidazole + 41.257 ADP + 0.0123825 Peptidoglycan polymer (n-1 subunits) + 45.354 H2O + 0.184897 PPi  (cytosol)

4. Teichoic acid (glucose substituted) export (rxn10195_c0), EC 3.6.3.40
   Prenol-45n teichoic acid-glucose substituted + Peptidoglycan polymer (n-1 subunits) <=> glycerol teichoic acid (n=45), linked, glucose substituted + H+ + Undecaprenylphosphate  (cytosol)
   Genes: CDE35199.1 or CDE35217.1

5. Teichoic acid (unsubstituted) export (rxn10194_c0), EC 3.6.3.40
   Prenol-45n teichoic acid + Peptidoglycan polymer (n-1 subunits) <=> glycerol teichoic acid (n=45), linked, unsubstituted + H+ + Undecaprenylphosphate  (cytosol)
   Genes: CDE35199.1 or CDE35217.1

6. Teichoic acid (D-alanine substituted) export (rxn10196_c0), EC 3.6.3.40
   Prenol-45n teichoic acid-alanine substituted + Peptidoglycan polymer (n-1 subunits) <=> glycerol teichoic acid (n=45), linked, D-ala substituted + H+ + Undecaprenylphosphate  (cytosol)
   Genes: CDE35199.1 or CDE35217.1

7. Peptidoglycan subunit synthesis (rxn10199_c0)
   Undecaprenyl-diphospho-N-acetylmuramoyl--N-acetylglucosamine-L-ala-D-glu-meso-2-6-diaminopimeloyl-D-ala-D-ala + Peptidoglycan polymer (n-1 subunits) <=> Bactoprenyl diphosphate + Peptidoglycan polymer (n subunits)  (cytosol)
   Genes: CDE37229.1 or CDE36008.1

8. aminopeptidase (rxn12637_c0), EC 3.4.13.18
   gly-asp-L + H2O <=> Glycine + L-Aspartate  (cytosol)
   Genes: CDE36046.1 or CDE37159.1

9. Gly-Phe aminopeptidase (rxn12846_c0), EC 3.4.11.2
   Gly-Phe + H2O <=> L-Phenylalanine + Glycine  (cytosol)
   Genes: CDE36046.1 or CDE37159.1

10. aminopeptidase (rxn12641_c0), EC 3.4.13.18
   L-alanylglycine + H2O <=> L-Alanine + Glycine  (cytosol)
   Genes: CDE36046.1 or CDE37159.1

11. Gly-Try aminopeptidase (rxn12847_c0), EC 3.4.11.2
   Gly-Tyr + H2O <=> L-Tyrosine + Glycine  (cytosol)
   Genes: CDE36046.1 or CDE37159.1

12. aminopeptidase (rxn12646_c0), EC 3.4.13.18
   Gly-Gln + H2O <=> Glycine + L-Glutamine  (cytosol)
   Genes: CDE36046.1 or CDE37159.1

13. Gly-Cys aminopeptidase (rxn12844_c0), EC 3.4.11.2
   Gly-Cys + H2O <=> Glycine + L-Cysteine  (cytosol)
   Genes: CDE36046.1 or CDE37159.1

14. methionyl aminopeptidase (rxn12634_c0)
   gly-glu-L + H2O <=> L-Glutamate + Glycine  (cytosol)
   Genes: CDE36046.1 or CDE37159.1

15. 10-Formyltetrahydrofolate:L-glutamate ligase (ADP-forming) (rxn01210_c0), EC 6.3.2.12, 6.3.2.17
   10-Formyltetrahydrofolate + ATP + L-Glutamate => 10-Formyl-THF-L-glutamate + ADP + Phosphate + H+  (cytosol)
   Genes: (CDE36906.1 or CDE37240.1) and (CDE36906.1 or CDE37240.1)

16. methionyl aminopeptidase (rxn12640_c0)
   ala-L-glu-L + H2O <=> L-Glutamate + L-Alanine  (cytosol)
   Genes: CDE36046.1 or CDE37159.1

17. methionyl aminopeptidase (rxn12644_c0)
   ala-L-Thr-L + H2O <=> L-Threonine + L-Alanine  (cytosol)
   Genes: CDE36046.1 or CDE37159.1

18. aminopeptidase (rxn12639_c0), EC 3.4.13.18
   Ala-Gln + H2O <=> L-Alanine + L-Glutamine  (cytosol)
   Genes: CDE36046.1 or CDE37159.1

19. aminopeptidase (rxn12633_c0), EC 3.4.13.18
   ala-L-asp-L + H2O <=> L-Alanine + L-Aspartate  (cytosol)
   Genes: CDE36046.1 or CDE37159.1

20. aminopeptidase (rxn12642_c0), EC 3.4.13.18
   Ala-His + H2O <=> L-Alanine + L-Histidine  (cytosol)
   Genes: CDE36046.1 or CDE37159.1

21. methionyl aminopeptidase (rxn12636_c0)
   met-L-ala-L + H2O + H+ <=> L-Alanine + L-Methionine  (cytosol)
   Genes: CDE36046.1 or CDE37159.1

22. aminopeptidase (rxn12635_c0), EC 3.4.13.18
   Gly-Met + H2O <=> Glycine + L-Methionine  (cytosol)
   Genes: CDE36046.1 or CDE37159.1

23. Gly-Leu aminopeptidase (rxn12845_c0), EC 3.4.11.2
   Gly-Leu + H2O <=> Glycine + L-Leucine  (cytosol)
   Genes: CDE36046.1 or CDE37159.1

24. methionyl aminopeptidase (rxn12645_c0)
   gly-asn-L + H2O <=> Glycine + L-Asparagine  (cytosol)
   Genes: CDE36046.1 or CDE37159.1

25. Sulfate adenyltransferase (rxn09240_c0)
   GTP + Sulfate + H2O + ATP => GDP + APS + Phosphate + PPi + H+  (cytosol)
   Genes: CDE36341.1 and CDE36342.1

26. Lysophospholipase L1 (2-acylglycerophosphoethanolamine, n-C16:1) (periplasm) (rxn08807_c0), EC 3.1.1.5
   1-Acyl-sn-glycero-3-phosphoethanolamine hexadec-9-enoyl + H2O <=> Glycerophosphoethanolamine + hexadecenoate + H+  (cytosol)
   Genes: CDE35160.1

27. Lysophospholipase L2 (2-acylglycerophosphoethanolamine, n-C12:0) (rxn08838_c0), EC 3.1.1.5
   2-Acyl-sn-glycero-3-phosphoethanolamine dodecanoyl + H2O <=> H+ + Glycerophosphoethanolamine + ddca  (cytosol)
   Genes: CDE35160.1

28. Lysophospholipase L1 (2-acylglycerophosphoethanolamine, n-C18:1) (periplasm) (rxn08809_c0), EC 3.1.1.5
   L-2-Lysophosphatidylethanolamine + H2O <=> H+ + Glycerophosphoethanolamine + octadecenoate  (cytosol)
   Genes: CDE35160.1

29. Lysophospholipase L2 (2-acylglycerophosphoethanolamine, n-C16:0) (rxn08841_c0), EC 3.1.1.5
   2-Acyl-sn-glycero-3-phosphoethanolamine (n-C16:0) + H2O <=> Palmitate + H+ + Glycerophosphoethanolamine  (cytosol)
   Genes: CDE35160.1

30. Lysophospholipase L1 (2-acylglycerophosphotidate, n-C16:0) (periplasm) (rxn08799_c0), EC 3.1.1.5
   1-hexadecanoyl-sn-glycerol 3-phosphate + H2O <=> 2 H+ + Glycerol-3-phosphate + Palmitate  (cytosol)
   Genes: CDE35160.1

31. isopentadecanoyl-CDPdiacylglycerol:sn-glycerol-3-phosphate 3-phosphatidyltransferase (rxn10262_c0), EC 2.7.8.5
   Glycerol-3-phosphate + CDP-1,2-diisopentadecanoylglycerol <=> Diisopentadecanoylphosphatidylglycerophosphate + CMP  (cytosol)
   Genes: CDE36673.1

32. Lysophospholipase L2 (2-acylglycerophosphotidate, n-C12:0) (rxn08817_c0), EC 3.1.1.5
   2-dodecanoyl-sn-glycerol 3-phosphate + H2O <=> ddca + 2 H+ + Glycerol-3-phosphate  (cytosol)
   Genes: CDE35160.1

33. Lysophospholipase L1 (2-acylglycerophosphotidate, n-C12:0) (periplasm) (rxn08796_c0), EC 3.1.1.5
   1-dodecanoyl-sn-glycerol 3-phosphate + H2O <=> H+ + Glycerol-3-phosphate + ddca  (cytosol)
   Genes: CDE35160.1

34. Lysophospholipase L2 (2-acylglycerophosphotidate, n-C18:1) (rxn08823_c0), EC 3.1.1.5
   2-octadec-11-enoyl-sn-glycerol 3-phosphate + H2O <=> octadecenoate + 2 H+ + Glycerol-3-phosphate  (cytosol)
   Genes: CDE35160.1

35. Lysophospholipase L1 (2-acylglycerophosphotidate, n-C18:1) (periplasm) (rxn08802_c0), EC 3.1.1.5
   1-octadec-11-enoyl-sn-glycerol 3-phosphate + H2O <=> 2 H+ + Glycerol-3-phosphate + octadecenoate  (cytosol)
   Genes: CDE35160.1

36. anteisopentadecanoyl-CDPdiacylglycerol:sn-glycerol-3-phosphate 3-phosphatidyltransferase (rxn10263_c0), EC 2.7.8.5
   CDP-1,2-dianteisopentadecanoylglycerol + Glycerol-3-phosphate <=> Dianteisopentadecanoylphosphatidylglycerophosphate + CMP  (cytosol)
   Genes: CDE36673.1

37. Phosphatidylglycerol synthase (n-C16:0) (rxn09111_c0), EC 2.7.8.5
   CDP-1,2-dihexadecanoylglycerol + Glycerol-3-phosphate <=> Phosphatidylglycerophosphate dihexadecanoyl + CMP  (cytosol)
   Genes: CDE36673.1

38. Phosphatidylglycerol synthase (n-C18:1) (rxn09114_c0), EC 2.7.8.5
   CDP-1,2-dioctadec-11-enoylglycerol + Glycerol-3-phosphate <=> Phosphatidylglycerophosphate dioctadec-11-enoyl + CMP  (cytosol)
   Genes: CDE36673.1

39. Lysophospholipase L2 (2-acylglycerophosphotidate, n-C18:0) (rxn08822_c0), EC 3.1.1.5
   2-octadecanoyl-sn-glycerol 3-phosphate + H2O <=> ocdca + 2 H+ + Glycerol-3-phosphate  (cytosol)
   Genes: CDE35160.1

40. Lysophospholipase L1 (2-acylglycerophosphotidate, n-C18:0) (periplasm) (rxn08801_c0), EC 3.1.1.5
   1-octadecanoyl-sn-glycerol 3-phosphate + H2O <=> H+ + Glycerol-3-phosphate + ocdca  (cytosol)
   Genes: CDE35160.1

41. isohexadecanoyl-CDPdiacylglycerol:sn-glycerol-3-phosphate 3-phosphatidyltransferase (rxn10264_c0), EC 2.7.8.5
   Glycerol-3-phosphate + CDP-1,2-diisohexadecanoylglycerol <=> Diisohexadecanoylphosphatidylglycerophosphate + CMP  (cytosol)
   Genes: CDE36673.1

42. Lysophospholipase L2 (2-acylglycerophosphotidate, n-C16:1) (rxn08821_c0), EC 3.1.1.5
   2-hexadec-9-enoyl-sn-glycerol 3-phosphate + H2O <=> 2 H+ + Glycerol-3-phosphate + hexadecenoate  (cytosol)
   Genes: CDE35160.1

43. glycerol-3-phosphate acyltransferase (C12:0) (rxn08546_c0), EC 2.3.1.15
   Glycerol-3-phosphate + Dodecanoyl-ACP => ACP + 1-dodecanoyl-sn-glycerol 3-phosphate  (cytosol)
   Genes: CDE36610.1 or CDE36305.1

44. acyl-[acyl-carrier-protein] synthetase  (n-C16:1) (rxn08017_c0), EC 6.2.1.20
   ATP + ACP + hexadecenoate => Hexadecenoyl-ACP + PPi + AMP + 2 H+  (cytosol)
   Genes: CDE36610.1 or CDE36305.1

45. laurate-[acyl-carrier-protein] ligase (rxn08020_c0), EC 6.2.1.20
   ATP + ddca + ACP => PPi + AMP + H+ + Dodecanoyl-ACP  (cytosol)
   Genes: CDE36610.1 or CDE36305.1

46. acyl-[acyl-carrier-protein] synthetase  (n-C14:1) (rxn08015_c0), EC 6.2.1.20
   ATP + ACP + tetradecenoate => PPi + AMP + 2 H+ + Tetradecenoyl-ACP  (cytosol)
   Genes: CDE36610.1 or CDE36305.1

47. glycerol-3-phosphate acyltransferase (C14:1) (rxn08548_c0), EC 2.3.1.15
   Tetradecenoyl-ACP + 2 H+ + Glycerol-3-phosphate => ACP + 1-tetradec-7-enoyl-sn-glycerol 3-phosphate  (cytosol)
   Genes: CDE36610.1 or CDE36305.1

48. Lysophospholipase L1 (2-acylglycerophosphotidate, n-C14:1) (periplasm) (rxn08798_c0), EC 3.1.1.5
   1-tetradec-7-enoyl-sn-glycerol 3-phosphate + H2O => tetradecenoate + 2 H+ + Glycerol-3-phosphate  (cytosol)
   Genes: CDE35160.1

49. Phosphatidylglycerol synthase (n-C18:0) (rxn09113_c0), EC 2.7.8.5
   Glycerol-3-phosphate + CDP-1,2-dioctadecanoylglycerol <=> Phosphatidylglycerophosphate dioctadecanoyl + CMP  (cytosol)
   Genes: CDE36673.1

50. phosphatidylglycerol phosphate phosphatase (n-C18:0) (rxn09106_c0), EC 3.1.3.27
   H2O + Phosphatidylglycerophosphate dioctadecanoyl => Phosphate + H+ + Phosphatidylglycerol dioctadecanoyl  (cytosol)

51. stearoyl-cardiolipin synthase (rxn10336_c0)
   2 Phosphatidylglycerol dioctadecanoyl => Glycerol + Stearoylcardiolipin (B. subtilis)  (cytosol)

52. Lysophospholipase L2 (2-acylglycerophosphotidate, n-C16:0) (rxn08820_c0), EC 3.1.1.5
   2-hexadecanoyl-sn-glycerol 3-phosphate + H2O <=> 2 H+ + Glycerol-3-phosphate + Palmitate  (cytosol)
   Genes: CDE35160.1

53. Phosphatidylglycerol synthase (n-C14:1) (rxn09110_c0), EC 2.7.8.5
   Glycerol-3-phosphate + CDP-1,2-ditetradec-7-enoylglycerol <=> Phosphatidylglycerophosphate ditetradec-7-enoyl + CMP  (cytosol)
   Genes: CDE36673.1

54. Lysophospholipase L2 (2-acylglycerophosphotidate, n-C14:0) (rxn08818_c0), EC 3.1.1.5
   2-tetradecanoyl-sn-glycerol 3-phosphate + H2O <=> 2 H+ + Glycerol-3-phosphate + Myristic acid  (cytosol)
   Genes: CDE35160.1

55. Glycerophosphodiester phosphodiesterase (Glycerophosphoserine) (rxn08668_c0), EC 3.1.4.46
   Glycerophosphoserine + H2O <=> L-Serine + H+ + Glycerol-3-phosphate  (cytosol)
   Genes: CDE35122.1

56. Phosphatidylserine syntase (n-C18:0) (rxn09210_c0), EC 2.7.8.8
   L-Serine + CDP-1,2-dioctadecanoylglycerol => CMP + 2 H+ + phosphatidylserine dioctadecanoyl  (cytosol)

57. Phosphatidylserine decarboxylase (n-C18:0) (rxn09202_c0), EC 4.1.1.65
   phosphatidylserine dioctadecanoyl + 2 H+ => CO2 + phosphatidylethanolamine dioctadecanoyl  (cytosol)

58. anteisoheptadecanoyl-CDPdiacylglycerol:sn-glycerol-3-phosphate 3-phosphatidyltransferase (rxn10260_c0), EC 2.7.8.5
   Glycerol-3-phosphate + CDP-1,2-dianteisoheptadecanoylglycerol <=> Dianteisoheptadecanoylphosphatidylglycerophosphate + CMP  (cytosol)
   Genes: CDE36673.1

59. Phosphatidylglycerol synthase (n-C14:0) (rxn09109_c0), EC 2.7.8.5
   CDP-1,2-ditetradecanoylglycerol + Glycerol-3-phosphate <=> Phosphatidylglycerophosphate ditetradecanoyl + CMP  (cytosol)
   Genes: CDE36673.1

60. isoheptadecanoyl-CDPdiacylglycerol:sn-glycerol-3-phosphate 3-phosphatidyltransferase (rxn10259_c0), EC 2.7.8.5
   CDP-1,2-diisoheptadecanoylglycerol + Glycerol-3-phosphate <=> Diisoheptadecanoylphosphatidylglycerophosphate + CMP  (cytosol)
   Genes: CDE36673.1

61. glycerol-3-phosphate acyltransferase (C16:0) (rxn08549_c0), EC 2.3.1.15
   Palmitoyl-ACP + 2 H+ + Glycerol-3-phosphate => ACP + 1-hexadecanoyl-sn-glycerol 3-phosphate  (cytosol)
   Genes: CDE36610.1 or CDE36305.1

62. Lysophospholipase L1 (2-acylglycerophosphotidate, n-C16:1) (periplasm) (rxn08800_c0), EC 3.1.1.5
   1-hexadec-9-enoyl-sn-glycerol 3-phosphate + H2O <=> 2 H+ + Glycerol-3-phosphate + hexadecenoate  (cytosol)
   Genes: CDE35160.1

63. isotetradecanoyl-CDPdiacylglycerol:sn-glycerol-3-phosphate 3-phosphatidyltransferase (rxn10261_c0), EC 2.7.8.5
   Glycerol-3-phosphate + CDP-1,2-diisotetradecanoylglycerol <=> Diisotetradecanoylphosphatidylglycerophosphate + CMP  (cytosol)
   Genes: CDE36673.1

64. Lysophospholipase L1 (2-acylglycerophosphotidate, n-C14:0) (periplasm) (rxn08797_c0), EC 3.1.1.5
   H2O + 1-tetradecanoyl-sn-glycerol 3-phosphate <=> H+ + Glycerol-3-phosphate + Myristic acid  (cytosol)
   Genes: CDE35160.1

65. Phosphatidylglycerol synthase (n-C12:0) (rxn09108_c0), EC 2.7.8.5
   Glycerol-3-phosphate + CDP-1,2-didodecanoylglycerol <=> Phosphatidylglycerophosphate didodecanoyl + CMP  (cytosol)
   Genes: CDE36673.1

66. Phosphatidylglycerol synthase (n-C16:1) (rxn09112_c0), EC 2.7.8.5
   Glycerol-3-phosphate + CDP-1,2-dihexadec-9-enoylglycerol <=> Phosphatidylglycerophosphate dihexadec-9-enoyl + CMP  (cytosol)
   Genes: CDE36673.1

67. Lysophospholipase L2 (2-acylglycerophosphoethanolamine, n-C14:0) (rxn08839_c0), EC 3.1.1.5
   2-Acyl-sn-glycero-3-phosphoethanolamine tetradecanoyl + H2O <=> Myristic acid + H+ + Glycerophosphoethanolamine  (cytosol)
   Genes: CDE35160.1

68. Lysophospholipase L2 (2-acylglycerophosphoethanolamine, n-C18:1) (rxn08844_c0), EC 3.1.1.5
   2-Acyl-sn-glycero-3-phosphoethanolamine octadec-11-enoyl + H2O <=> H+ + Glycerophosphoethanolamine + octadecenoate  (cytosol)
   Genes: CDE35160.1

69. Lysophospholipase L2 (2-acylglycerophosphoethanolamine, n-C18:0) (rxn08843_c0), EC 3.1.1.5
   2-Acyl-sn-glycero-3-phosphoethanolamine (n-C18:0) + H2O <=> H+ + Glycerophosphoethanolamine + ocdca  (cytosol)
   Genes: CDE35160.1

70. Lysophospholipase L1 (2-acylglycerophosphoethanolamine, n-C14:0) (periplasm) (rxn08804_c0), EC 3.1.1.5
   1-Acyl-sn-glycero-3-phosphoethanolamine tetradecanoyl + H2O <=> H+ + Glycerophosphoethanolamine + Myristic acid  (cytosol)
   Genes: CDE35160.1

71. Lysophospholipase L1 (2-acylglycerophosphoethanolamine, n-C12:0) (periplasm) (rxn08803_c0), EC 3.1.1.5
   1-Acyl-sn-glycero-3-phosphoethanolamine dodecanoyl + H2O <=> H+ + Glycerophosphoethanolamine + ddca  (cytosol)
   Genes: CDE35160.1

72. Lysophospholipase L1 (2-acylglycerophosphoethanolamine, n-C16:0) (periplasm) (rxn08806_c0), EC 3.1.1.5
   1-Acyl-sn-glycero-3-phosphoethanolamine hexadecanoyl + H2O <=> H+ + Palmitate + Glycerophosphoethanolamine  (cytosol)
   Genes: CDE35160.1

73. Lysophospholipase L1 (2-acylglycerophosphoglycerol, n-C16:0) (periplasm) (rxn08813_c0), EC 3.1.1.5
   1-Acyl-sn-glycero-3-phosphoglycerol hexadecanoyl + H2O <=> H+ + Palmitate + Glycerophosphoglycerol  (cytosol)
   Genes: CDE35160.1

74. Lysophospholipase L2 (2-acylglycerophosphoglycerol, n-C16:0) (rxn08848_c0), EC 3.1.1.5
   2-Acyl-sn-glycero-3-phosphoglycerol hexadecanoyl + H2O <=> H+ + Palmitate + Glycerophosphoglycerol  (cytosol)
   Genes: CDE35160.1

75. Glycerophosphodiester phosphodiesterase (Glycerophosphoglycerol) (rxn08669_c0), EC 3.1.4.46
   Glycerophosphoglycerol + H2O => Glycerol + H+ + Glycerol-3-phosphate  (cytosol)
   Genes: CDE35122.1

76. Lysophospholipase L1 (2-acylglycerophosphoglycerol, n-C16:1) (periplasm) (rxn08814_c0), EC 3.1.1.5
   1-Acyl-sn-glycero-3-phosphoglycerol hexadec-9-enoyl + H2O <=> H+ + Glycerophosphoglycerol + hexadecenoate  (cytosol)
   Genes: CDE35160.1

77. Lysophospholipase L2 (2-acylglycerophosphoglycerol, n-C12:0) (rxn08845_c0), EC 3.1.1.5
   2-Acyl-sn-glycero-3-phosphoglycerol dodecanoyl + H2O <=> H+ + ddca + Glycerophosphoglycerol  (cytosol)
   Genes: CDE35160.1

78. Lysophospholipase L1 (2-acylglycerophosphoglycerol, n-C12:0) (periplasm) (rxn08810_c0), EC 3.1.1.5
   1-Acyl-sn-glycero-3-phosphoglycerol dodecanoyl + H2O <=> H+ + ddca + Glycerophosphoglycerol  (cytosol)
   Genes: CDE35160.1

79. Lysophospholipase L1 (2-acylglycerophosphoglycerol, n-C18:0) (periplasm) (rxn08815_c0), EC 3.1.1.5
   1-Acyl-sn-glycero-3-phosphoglycerol octadecanoyl + H2O <=> H+ + ocdca + Glycerophosphoglycerol  (cytosol)
   Genes: CDE35160.1

80. Lysophospholipase L2 (2-acylglycerophosphoglycerol, n-C18:0) (rxn08850_c0), EC 3.1.1.5
   2-Acyl-sn-glycero-3-phosphoglycerol octadecanoyl + H2O <=> H+ + ocdca + Glycerophosphoglycerol  (cytosol)
   Genes: CDE35160.1

81. Lysophospholipase L1 (2-acylglycerophosphoglycerol, n-C14:1) (periplasm) (rxn08812_c0), EC 3.1.1.5
   1-Acyl-sn-glycero-3-phosphoglycerol tetradec-7-enoyl + H2O <=> H+ + Glycerophosphoglycerol + tetradecenoate  (cytosol)
   Genes: CDE35160.1

82. Lysophospholipase L2 (2-acylglycerophosphoglycerol, n-C14:0) (rxn08846_c0), EC 3.1.1.5
   2-Acyl-sn-glycero-3-phosphoglycerol tetradecanoyl + H2O <=> H+ + Glycerophosphoglycerol + Myristic acid  (cytosol)
   Genes: CDE35160.1

83. Lysophospholipase L2 (2-acylglycerophosphoglycerol, n-C18:1) (rxn08851_c0), EC 3.1.1.5
   2-Acyl-sn-glycero-3-phosphoglycerol octadec-11-enoyl + H2O <=> H+ + Glycerophosphoglycerol + octadecenoate  (cytosol)
   Genes: CDE35160.1

84. Lysophospholipase L1 (2-acylglycerophosphoglycerol, n-C14:0) (periplasm) (rxn08811_c0), EC 3.1.1.5
   1-Acyl-sn-glycero-3-phosphoglycerol tetradecanoyl + H2O <=> H+ + Glycerophosphoglycerol + Myristic acid  (cytosol)
   Genes: CDE35160.1

85. Lysophospholipase L1 (2-acylglycerophosphoglycerol, n-C18:1) (periplasm) (rxn08816_c0), EC 3.1.1.5
   1-Acyl-sn-glycero-3-phosphoglycerol octadec-11-enoyl + H2O <=> H+ + Glycerophosphoglycerol + octadecenoate  (cytosol)
   Genes: CDE35160.1

86. Lysophospholipase L2 (2-acylglycerophosphoglycerol, n-C16:1) (rxn08849_c0), EC 3.1.1.5
   2-Acyl-sn-glycero-3-phosphoglycerol hexadec-9-enoyl + H2O <=> H+ + Glycerophosphoglycerol + hexadecenoate  (cytosol)
   Genes: CDE35160.1

87. fatty-acid--CoA ligase (hexadecenoate), peroxisomal (rxn09450_c0)
   ATP + CoA + hexadecenoate => Hexadecenoyl-CoA + PPi + AMP  (cytosol)
   Genes: CDE36974.1 or CDE36851.1 or CDE35095.1

88. Lysophospholipase L2 (2-acylglycerophosphoethanolamine, n-C16:1) (rxn08842_c0), EC 3.1.1.5
   2-Acyl-sn-glycero-3-phosphoethanolamine hexadec-9-enoyl + H2O <=> H+ + Glycerophosphoethanolamine + hexadecenoate  (cytosol)
   Genes: CDE35160.1

89. Lysophospholipase L1 (2-acylglycerophosphoethanolamine, n-C14:1) (periplasm) (rxn08805_c0), EC 3.1.1.5
   1-Acyl-sn-glycero-3-phosphoethanolamine tetradec-7-enoyl + H2O <=> H+ + Glycerophosphoethanolamine + tetradecenoate  (cytosol)
   Genes: CDE35160.1

90. fatty-acid--CoA ligase (octadecenoate) (rxn09448_c0)
   ATP + CoA + octadecenoate => Octadecenoyl-CoA + PPi + AMP  (cytosol)
   Genes: CDE36974.1 or CDE36851.1 or CDE35095.1

91. anteisopentadecanoyl-UDP-glucosyltransferase (monoglucosyl) (rxn10287_c0)
   1,2-Dianteisopentadecanoyl-sn-glycerol + UDP-glucose <=> UDP + Monoglucosyl-1,2 dianteisopentadecanoylglycerol  (cytosol)
   Genes: CDE36077.1

92. anteisopentadecanoyl-UDP-glucosyltransferase (diglucosyl) (rxn10278_c0)
   UDP-glucose + Monoglucosyl-1,2 dianteisopentadecanoylglycerol <=> Diglucosyl-1,2 dianteisopentadecanoylglycerol + UDP  (cytosol)
   Genes: CDE36077.1

93. 1-tetradecanoyl-sn-glycerol 3-phosphate O-acyltransferase (n-C14:0) (rxn08084_c0), EC 2.3.1.51
   Myristoyl-ACP + 1-tetradecanoyl-sn-glycerol 3-phosphate + H+ => ACP + 1,2-ditetradecanoyl-sn-glycerol 3-phosphate  (cytosol)
   Genes: CDE36544.1

94. CDP-diacylglycerol synthetase (n-C14:0) (rxn08307_c0), EC 2.7.7.41
   CTP + 1,2-ditetradecanoyl-sn-glycerol 3-phosphate => PPi + H+ + CDP-1,2-ditetradecanoylglycerol  (cytosol)
   Genes: CDE35423.1

95. isohexadecanoyl-phosphatidate cytidylyltransferase (rxn10225_c0), EC 2.7.7.41
   1,2-diisohexadecanoyl-sn-glycerol 3-phosphate + CTP => CDP-1,2-diisohexadecanoylglycerol + PPi + H+  (cytosol)
   Genes: CDE35423.1

96. 12-methyl-3-hydroxy-tetra-decanoyl-ACP hydro-lyase (rxn05377_c0), EC 4.2.1.0
   12-methyl-3-hydroxy-tetra-decanoyl-ACP <=> 12-methyl-trans-tetra-dec-2-enoyl-ACP + H2O  (cytosol)
   Genes: CDE36299.1

97. Methyltransferase (rxn11944_c0), EC 2.1.1.-
   Tetrahydropteroyltri-L-glutamate + S-Adenosyl-L-methionine => 5-Methyltetrahydropteroyltri-L-glutamate + S-Adenosyl-homocysteine + H+  (cytosol)
   Genes: CDE35583.1

98. Cobalt-precorrin-2 C(20)-methyltransferase (rxn04046_c0), EC 2.1.1.151
   S-Adenosyl-L-methionine + 2 H+ + Cobalt-precorrin 2 <=> S-Adenosyl-homocysteine + Cobalt-precorrin 3  (cytosol)
   Genes: CDE35210.1